5GB1_base_fermentation (xinlia/BuildGEM): Alternate Carbon Metabolism
Organism: an organism or community that the file does not name
5 reactions and 3 genes.
The model file names no subsystems; reactions are grouped by the subsystem or pathway that their identifiers have in BiGG, VMH, KEGG or MetaCyc, so a group may be only a fragment of its pathway.

- H2O + D-ribose 5-phosphate => phosphate + D-ribose in the cytoplasm. ribose 5-phosphate phosphatase, no gene assigned.
- H+ + hydroxypyruvate + NADH => D-glycerate + NAD+ in the cytoplasm. hydroxypyruvate reductase (nadh) (EC 1.1.1.26, 1.1.1.29, 1.1.1.81), no gene assigned.
- D-ribulose 5-phosphate => D-arabinose 5-phosphate in the cytoplasm. arabinose-5-phosphate isomerase (EC 5.3.1.13), encoded by METBU_RS0112180.
- alpha-D-glucose 6-phosphate => alpha-D-glucose 1-phosphate in the cytoplasm. phosphoglucomutase (EC 5.4.2.2, 5.4.2.5, 5.4.2.8), encoded by METBU_RS0114625 or METBU_RS0102340.
- UDP-D-glucose => UDP-alpha-D-galactose in the cytoplasm. udp-glucose 4-epimerase (EC 5.1.3.2), no gene assigned.